Homologous recombination - Salmonella enterica subsp. enterica serovar Newport SL254
KEGG pathway see03440
Organism: Salmonella enterica subsp. enterica serovar Newport SL254 (Prokaryotes > Bacteria > Enterobacteria > Salmonella)
Projected from a reference pathway through KEGG orthologs, so not all of it need apply to this organism.
Class: Genetic Information Processing > Replication and repair

Homologous recombination (HR) is essential for the accurate repair of DNA double-strand breaks (DSBs), potentially lethal lesions. HR takes place in the late S-G2 phase of the cell cycle and involves the generation of a single-stranded region of DNA, followed by strand invasion, formation of a Holliday junction, DNA synthesis using the intact strand as a template, branch migration and resolution. It is investigated that RecA/Rad51 family proteins play a central role. The breast cancer susceptibility protein Brca2 and the RecQ helicase BLM (Bloom syndrome mutated) are tumor suppressors that maintain genome integrity, at least in part, through HR.

Genes
- recJ (SNSL254_A3276): single-stranded-DNA-specific exonuclease RecJ [K07462; EC 3.1.-.-]
- ssb2 (SNSL254_A4599): single-stranded DNA-binding protein [K03111]
- ssb (SNSL254_p_0108): single-strand DNA-binding protein [K03111]
- SNSL254_A4121: DNA replication and repair protein RecF [K03629]
- recO (SNSL254_A2782): DNA repair protein RecO [K03584]
- recR (SNSL254_A0537): recombination protein RecR [K06187]
- recA (SNSL254_A3031): protein RecA [K03553]
- SNSL254_A4281: DNA polymerase I [K02335; EC 2.7.7.7]
- ruvA (SNSL254_A2054): Holliday junction DNA helicase RuvA [K03550]
- ruvB (SNSL254_A2053): holliday junction DNA helicase RuvB [K03551; EC 5.6.2.4]
- ruvC (SNSL254_A2057): crossover junction endodeoxyribonuclease RuvC [K01159; EC 3.1.21.10]
- recG (SNSL254_A4024): ATP-dependent DNA helicase RecG [K03655; EC 5.6.2.4]
- recB (SNSL254_A3220): exodeoxyribonuclease V, beta subunit [K03582; EC 3.1.11.5]
- recC (SNSL254_A3222): exodeoxyribonuclease V, gamma subunit [K03583; EC 3.1.11.5]
- recD (SNSL254_A3219): exodeoxyribonuclease V, alpha subunit [K03581; EC 3.1.11.5]
- dnaE (SNSL254_A0253): DNA polymerase III, alpha subunit [K02337; EC 2.7.7.7]
- dnaN (SNSL254_A4122): DNA polymerase III, beta subunit [K02338; EC 2.7.7.7]
- dnaX (SNSL254_A0534): DNA polymerase III, tau subunit [K02343; EC 2.7.7.7]
- holA (SNSL254_A0703): DNA polymerase III, delta subunit [K02340; EC 2.7.7.7]
- SNSL254_A1300: DNA polymerase III subunit delta' [K02341; EC 2.7.7.7]
- dnaQ (SNSL254_A0289): DNA polymerase III, epsilon subunit [K02342; EC 2.7.7.7]
- SNSL254_p_0181: putative exonuclease [K02342; EC 2.7.7.7]
- SNSL254_A2035: conserved domain protein [K02345; EC 2.7.7.7]
- holC (SNSL254_A4825): DNA polymerase III, chi subunit [K02339; EC 2.7.7.7]
- holD (SNSL254_A4913): DNA polymerase III, psi subunit [K02344; EC 2.7.7.7]
- SNSL254_A4425: primosomal protein N' [K04066; EC 5.6.2.4]
- priB (SNSL254_A4752): primosomal replication protein N [K02686]
- SNSL254_A0531: primosomal replication protein N'' [K04067]
- SNSL254_A4899: primosomal protein 1 [K02317]
